Cardiolipin Biosynthesis CL(a-15:0/i-15:0/21:0/i-22:0) (SMP0563967)

Organism: Bos taurus
Category: Metabolite Pathway / Metabolic
Propagated by homology from SMP0400472

Summary
Cardiolipin (CL) is an important component of the inner mitochondrial membrane where it constitutes about 20% of the total lipid composition. It is essential for the optimal function of numerous enzymes that are involved in mitochondrial energy metabolism (Wikipedia). Cardiolipin biosynthesis occurs mainly in the mitochondria, but there also exists an alternative synthesis route for CDP-diacylglycerol that takes place in the endoplasmic reticulum. This second route may supplement this pathway. All membrane-localized enzymes are coloured dark green in the image. First, dihydroxyacetone phosphate (or glycerone phosphate) from glycolysis is used by the cytosolic enzyme glycerol-3-phosphate dehydrogenase [NAD(+)] to synthesize sn-glycerol 3-phosphate. Second, the mitochondrial outer membrane enzyme glycerol-3-phosphate acyltransferase esterifies an acyl-group to the sn-1 position of sn-glycerol 3-phosphate to form 1-acyl-sn-glycerol 3-phosphate (lysophosphatidic acid or LPA). Third, the enzyme 1-acyl-sn-glycerol-3-phosphate acyltransferase converts LPA into phosphatidic acid (PA or 1,2-diacyl-sn-glycerol 3-phosphate) by esterifying an acyl-group to the sn-2 position of the glycerol backbone. PA is then transferred to the inner mitochondrial membrane to continue cardiolipin synthesis. Fourth, magnesium-dependent phosphatidate cytidylyltransferase catalyzes the conversion of PA into CDP-diacylglycerol. Fifth, CDP-diacylglycerol--glycerol-3-phosphate 3-phosphatidyltransferase synthesizes phosphatidylglycerophosphate (PGP). Sixth, phosphatidylglycerophosphatase and protein-tyrosine phosphatase dephosphorylates PGP to form phosphatidylglycerol (PG). Last, cardiolipin synthase catalyzes the synthesis of cardiolipin by transferring a phosphatidyl group from a second CDP-diacylglycerol to PG. It requires a divalent metal cation cofactor.

Proteins
Glycerol-3-phosphate dehydrogenase [NAD(+)], cytoplasmic (GPD1, Q5EA88); Glycerol-3-phosphate dehydrogenase [NAD(+)], cytoplasmic (GPD1, Q2HJE6); Phosphatidate cytidylyltransferase 2 (CDS2, A0JNC1); CDP-diacylglycerol--glycerol-3-phosphate 3-phosphatidyltransferase, mitochondrial (PGS1, Q2KJ28); Glycerol-3-phosphate acyltransferase; 1-Acyl-sn-glycerol-3-phosphate acyltransferase epsilon; Phosphatidylglycerophosphatase and protein-tyrosine phosphatase 1; Cardiolipin synthase

Genes in the diagram
GPAM, AGPAT4, PTPMT1, CRLS1

Metabolites
Anteisopentadecanoyl-CoA; CDP-DG(a-15:0/i-15:0); Coenzyme A; Cytidine monophosphate; Cytidine triphosphate; Dihydroxyacetone phosphate; Glycerol 3-phosphate; Hydrogen Ion; Isopentadecanoyl-CoA; NAD; NADH; PG(16:0/16:0); Phosphate; Pyrophosphate; Water

Reactions among these elements
1. Dihydroxyacetone phosphate + NADH => Glycerol 3-phosphate + NAD; catalysed by Glycerol-3-phosphate dehydrogenase [NAD(+)], cytoplasmic (GPD1)

References
PMID 16305752, PMID 16276094, PMID 19393038